One subsystem of AGORA2 Helicobacter pylori Hp P 25, a genome-scale metabolic model of Helicobacter pylori Hp P 25, version 2.01: 13 reactions and 17 genes.
Reactions are grouped by the subsystem they have in other AGORA2 strains.

1. Lysine biosynthesis AAA pathway 2/AcetylCoA to Lysine
   N2-Acetyl-L-aminoadipyl-delta-phosphate + NADPH => N2-Acetyl-L-aminoadipate semialdehyde + NADP+ + phosphate  (cytoplasm)
   Genes: WP_000860904.1 or AYS10_RS07010

2. N2-(D-1-carboxylethyl)-L-lysine:NADP+ oxidoreductase (L-lysine-forming)
   H2O + Lysopine + NADP+ <=> H+ + L-lysine + NADPH + Pyruvate  (cytoplasm)
   Genes: AYS10_RS06860 or WP_000404510.1

3. lysine decarboxylase, EC 4.1.1.18
   H+ + L-lysine => 1,5-Diaminopentane + CO2  (cytoplasm)
   Genes: WP_001158537.1 or AYS10_RS06185

4. 4-hydroxy-tetrahydrodipicolinate synthase
   L-Aspartate 4-semialdehyde + Pyruvate <=> 4-hydroxy-tetrahydrodipicolinate + H2O + H+  (cytoplasm)
   Genes: 992084.3.744.peg

5. 4-hydroxy-tetrahydrodipicolinate reductase
   4-hydroxy-tetrahydrodipicolinate + H+ + NADH <=> H2O + NAD+ + 2,3,4,5-Tetrahydrodipicolinate  (cytoplasm)
   Genes: 992084.3.815.peg

6. tetrahydrodipicolinate succinylase, EC 2.3.1.117
   H2O + Succinyl-CoA + 2,3,4,5-Tetrahydrodipicolinate => CoA + N-Succinyl-2-L-amino-6-oxoheptanedioate  (cytoplasm)
   Genes: 992084.3.954.peg

7. succinyldiaminopimelate transaminase, EC 2.6.1.17
   2-Oxoglutarate + N-Succinyl-LL-2,6-diaminoheptanedioate <=> L-glutamate + N-Succinyl-2-L-amino-6-oxoheptanedioate  (cytoplasm)
   Genes: 992084.3.952_9.peg

8. N6-(L-1,3-Dicarboxypropyl)-L-lysine:NAD+ oxidoreductase
   H2O + NAD+ + L-saccharopinate(1-) <=> L-allysine + L-glutamate + H+ + NADH  (cytoplasm)
   Genes: WP_000557663.1

9. N-acetyl-L,L-diaminopimelate deacetylase, EC 3.5.1.47
   H2O + N6-Acetyl-LL-2,6-diaminoheptanedioate <=> LL-2,6-Diaminoheptanedioate + Acetate  (cytoplasm)
   Genes: 992084.3.879_17.peg

10. diaminopimelate epimerase, EC 5.1.1.7
   LL-2,6-Diaminoheptanedioate <=> meso-2,6-Diaminoheptanedioate  (cytoplasm)
   Genes: AYS10_RS03890 or WP_000232417.1

11. diaminopimelate decarboxylase, EC 4.1.1.20
   meso-2,6-Diaminoheptanedioate + H+ => CO2 + L-lysine  (cytoplasm)
   Genes: 992084.3.740_21.peg

12. succinyl-diaminopimelate desuccinylase, EC 3.5.1.18
   H2O + N-Succinyl-LL-2,6-diaminoheptanedioate => LL-2,6-Diaminoheptanedioate + Succinate  (cytoplasm)
   Genes: 992084.3.493.peg

13. rxn01421
   2-oxoadipate(2-) + NAD+ + Ammonium <=> 2-aminomuconate(2-) + H2O + H+ + NADH  (cytoplasm)
   Genes: WP_001169423.1

Genes: 992084.3.815.peg, 992084.3.744.peg, WP_000860904.1, AYS10_RS07010, AYS10_RS06860, WP_000404510.1, 992084.3.879_17.peg, 992084.3.740_21.peg, AYS10_RS03890, WP_000232417.1, WP_001158537.1, AYS10_RS06185, WP_000557663.1, 992084.3.493.peg, 992084.3.952_9.peg, 992084.3.954.peg, WP_001169423.1

Subsystem: Lysine metabolism